glycine biosynthesis II in Clostridium sp. CAG:62
Subsystem of 1262828.0 (lanl/friendlyNets), a genome-scale metabolic model of Clostridium sp. CAG:62. It holds 3 reactions.
The model file names no subsystems; reactions are grouped by the subsystem or pathway that their identifiers have in BiGG, VMH, KEGG or MetaCyc, so a group may be only a fragment of its pathway.

reaction | equation | compartment | EC | gene rule | PMID
rxn25042_c0: RXN-8629 | DIHYDROLIPOYL-GCVH + NAD → PROTEIN-LIPOYLLYSINE + NADH + H+ | cytosol | 1.8.1.4 | - | -
rxn19764_c0: glycine:H-protein-lipoyllysine oxidoreductase (decarboxylating, acceptor-amino-methylating) | Glycine + H+ + PROTEIN-LIPOYLLYSINE → CO2 + AMINOMETHYLDIHYDROLIPOYL-GCVH | cytosol | 1.4.4.2 | - | -
rxn19766_c0: [protein]-8-S-aminomethyldihydrolipoyllysine:tetrahydrofolate aminomethyltransferase (ammonia-forming) | AMINOMETHYLDIHYDROLIPOYL-GCVH + Tetrahydrofolate → NH3 + 5-10-Methylenetetrahydrofolate + DIHYDROLIPOYL-GCVH | cytosol | 2.1.2.10 | - | -